One subsystem of AGORA2 Escherichia coli O26 H11 str CVM10026, a genome-scale metabolic model of Escherichia coli O26 H11 str CVM10026, version 2.01: 24 reactions and 32 genes.

reaction | equation | compartment | EC | gene rule | PMID
aconitase (half-reaction A, Citrate hydro-lyase) | Citrate <=> cis-Aconitate + H2O | cytosol | 4.2.1.3 | BC59_RS04675 or (BC59_RS17200 and BC59_RS17200) | -
aconitase (half-reaction B, Isocitrate hydro-lyase) | cis-Aconitate + H2O <=> Isocitrate | cytosol | 4.2.1.3 | BC59_RS04675 or (BC59_RS17200 and BC59_RS17200) | -
isocitrate dehydrogenase NAD irreversible | Isocitrate + NAD+ => 2-Oxoglutarate + CO2 + NADH | cytosol | - | - | -
2-oxoglutarate dehydrogenase | 2-Oxoglutarate + H+ + Thiamine diphosphate => 3-Carboxy-1-hydroxypropyl-ThPP + CO2 | cytosol | 1.2.4.2 | 1165951.3.1553_11.peg or 1165951.3.1554_12.peg or 1165951.3.901_13.peg | -
3-Carboxy-1-hydroxypropyl-ThPP:lipoamide | 3-Carboxy-1-hydroxypropyl-ThPP + lipoamide <=> S-Succinyldihydrolipoamide + Thiamine diphosphate | cytosol | 1.2.4.2 | 1165951.3.1553_11.peg or 1165951.3.1554_12.peg or 1165951.3.901_13.peg | -
Isocitrate Dehydrogenase (NADP) | Isocitrate + NADP+ => 2-Oxoglutarate + CO2 + NADPH | cytosol | 1.1.1.42 | 1165951.3.4235_7.peg | -
Isocitrate lyase | Isocitrate => glyoxylate + Succinate | cytosol | 4.1.3.1 | 1165951.3.1820_41.peg | -
succinate dehydrogenase | FAD + Succinate => FADH2 + Fumarate | cytosol | - | - | -
fumarate reductase | Fumarate + Menaquinol 8 => Menaquinone 8 + Succinate | cytosol | 1.3.99.1 | 1165951.3.2603_22.peg or 1165951.3.2605_24.peg or 1165951.3.2606_26.peg | -
Malate dehydrogenase (menaquinone 8 as acceptor) | L-malate + Menaquinone 8 => Menaquinol 8 + Oxaloacetate | cytosol | 1.1.5.4 | 1165951.3.3502_40.peg | -
Malate Dehydrogenase | L-malate + NAD+ <=> H+ + NADH + Oxaloacetate | cytosol | 1.1.1.299, 1.1.1.37 | 1165951.3.2311_38.peg or 1165951.3.4587_38.peg | -
Oxaloacetate synthase, reversible | Citrate + CoA + H+ <=> Acetyl-CoA + H2O + Oxaloacetate | cytosol | 2.3.3.1, 2.3.3.3, 4.1.3.7 | 1165951.3.1546.peg | -
phosphoenolpyruvate carboxykinase | ATP + Oxaloacetate => ADP + CO2 + Phosphoenolpyruvate | cytosol | 4.1.1.49 | - | -
succinate dehydrogenase (irreversible) (menaquinone8) | Menaquinone 8 + Succinate => Fumarate + Menaquinol 8 | cytosol | - | 1165951.3.1548_29.peg or 1165951.3.1549_33.peg | -
fumarate reductase | 2-Demethylmenaquinol 8 + Fumarate => 2-Demethylmenaquinone 8 + Succinate | cytosol | 1.3.99.1 | 1165951.3.2603_22.peg or 1165951.3.2605_24.peg or 1165951.3.2606_26.peg | -
succinate dehydrogenase (irreversible) | Ubiquinone-8 + Succinate => Fumarate + Ubiquinol-8 | cytosol | 1.3.5.2 | 1165951.3.1548_29.peg or 1165951.3.1549_33.peg | -
fumarate reductase | Fumarate + Ubiquinol-8 => Ubiquinone-8 + Succinate | cytosol | 1.3.99.1 | - | -
succinyl-CoA synthetase (ADP-forming) | ATP + CoA + Succinate <=> ADP + phosphate + Succinyl-CoA | cytosol | 6.2.1.5 | 1165951.3.1555_21.peg or 1165951.3.1556_20.peg | -
succinyl-CoA:enzyme N6-(dihydrolipoyl)lysine S-succinyltransferase, irreversible | dihydrolipoamide + Succinyl-CoA => S-Succinyldihydrolipoamide + CoA | cytosol | - | 1165951.3.1553_11.peg or 1165951.3.1554_12.peg or 1165951.3.901_13.peg | -
Fumarase | Fumarate + H2O <=> L-malate | cytosol | 4.2.1.2 | 1165951.3.325_36.peg or 1165951.3.3844_36.peg or 1165951.3.3845_34.peg or 1165951.3.3956_34.peg | -
(S)-Malate:FAD oxidoreductase, irreversible | FAD + L-malate => FADH2 + Oxaloacetate | cytosol | - | BC59_RS18740 | -
Malate dehydrogenase (ubiquinone 8 as acceptor) | L-malate + Ubiquinone-8 => Oxaloacetate + Ubiquinol-8 | cytosol | 1.1.5.4 | 1165951.3.3502_40.peg | -
Citrate Lyase | Citrate => Acetate + Oxaloacetate | cytosol | 4.1.3.6 | BC59_RS05210 or BC59_RS05205 or BC59_RS05215 | -
succinate dehyrdogenase | FADH2 + Ubiquinone-8 <=> FAD + Ubiquinol-8 | cytosol | 1.3.99.1 | ((BC59_RS13830 or BC59_RS08145) and (BC59_RS08150 or BC59_RS13835)) or BC59_RS08135 or BC59_RS08140 | -

Genes: 1165951.3.1553_11.peg, 1165951.3.1554_12.peg, 1165951.3.901_13.peg, BC59_RS04675, BC59_RS17200, BC59_RS05210, BC59_RS05205, BC59_RS05215, 1165951.3.2603_22.peg, 1165951.3.2605_24.peg, 1165951.3.2606_26.peg, 1165951.3.325_36.peg, 1165951.3.3844_36.peg, 1165951.3.3845_34.peg, 1165951.3.3956_34.peg, 1165951.3.4235_7.peg, 1165951.3.1820_41.peg, BC59_RS18740, 1165951.3.2311_38.peg, 1165951.3.4587_38.peg, 1165951.3.3502_40.peg, 1165951.3.1546.peg, BC59_RS13830, BC59_RS08145, BC59_RS08150, BC59_RS13835, BC59_RS08135, BC59_RS08140, 1165951.3.1548_29.peg, 1165951.3.1549_33.peg, 1165951.3.1555_21.peg, 1165951.3.1556_20.peg

Subsystem: Citric acid cycle